Cardiolipin Biosynthesis CL(20:2(11Z,14Z)/18:0/18:0/18:1(9Z)) (PW239943)

Organism: Homo sapiens
Category: Metabolic

Description:
Cardiolipin (CL) is an important component of the inner mitochondrial membrane where it constitutes about 20% of the total lipid composition. It is essential for the optimal function of numerous enzymes that are involved in mitochondrial energy metabolism (Wikipedia). Cardiolipin biosynthesis occurs mainly in the mitochondria, but there also exists an alternative synthesis route for CDP-diacylglycerol that takes place in the endoplasmic reticulum. This second route may supplement this pathway. All membrane-localized enzymes are coloured dark green in the image. First, dihydroxyacetone phosphate (or glycerone phosphate) from glycolysis is used by the cytosolic enzyme glycerol-3-phosphate dehydrogenase [NAD(+)] to synthesize sn-glycerol 3-phosphate. Second, the mitochondrial outer membrane enzyme glycerol-3-phosphate acyltransferase esterifies an acyl-group to the sn-1 position of sn-glycerol 3-phosphate to form 1-acyl-sn-glycerol 3-phosphate (lysophosphatidic acid or LPA). Third, the enzyme 1-acyl-sn-glycerol-3-phosphate acyltransferase converts LPA into phosphatidic acid (PA or 1,2-diacyl-sn-glycerol 3-phosphate) by esterifying an acyl-group to the sn-2 position of the glycerol backbone. PA is then transferred to the inner mitochondrial membrane to continue cardiolipin synthesis. Fourth, magnesium-dependent phosphatidate cytidylyltransferase catalyzes the conversion of PA into CDP-diacylglycerol. Fifth, CDP-diacylglycerol--glycerol-3-phosphate 3-phosphatidyltransferase synthesizes phosphatidylglycerophosphate (PGP). Sixth, phosphatidylglycerophosphatase and protein-tyrosine phosphatase dephosphorylates PGP to form phosphatidylglycerol (PG). Last, cardiolipin synthase catalyzes the synthesis of cardiolipin by transferring a phosphatidyl group from a second CDP-diacylglycerol to PG. It requires a divalent metal cation cofactor.

Reactions among these elements:
1. Dihydroxyacetone phosphate + NADH => Glycerol 3-phosphate + NAD; enzyme: Glycerol-3-phosphate dehydrogenase [NAD(+)], cytoplasmic (GPD1)
2. Eicosadienoyl-CoA + Glycerol 3-phosphate => Coenzyme A + LysoPA(20:2(11Z,14Z)/0:0); enzyme: Glycerol-3-phosphate acyltransferase (GPAM)

Proteins:
Glycerol-3-phosphate dehydrogenase [NAD(+)], cytoplasmic (GPD1, P21695); 1-Acyl-sn-glycerol-3-phosphate acyltransferase epsilon (AGPAT5, Q9NUQ2); Phosphatidate cytidylyltransferase 2 (CDS2, O95674); CDP-diacylglycerol--glycerol-3-phosphate 3-phosphatidyltransferase, mitochondrial (PGS1, Q32NB8); Phosphatidylglycerophosphatase and protein-tyrosine phosphatase 1 (PTPMT1, Q8WUK0); Cardiolipin synthase (CRLS1, Q9UJA2); Glycerol-3-phosphate acyltransferase

Genes in the diagram:
GPAM

Metabolites:
CDP-DG(18:0/18:1(9Z)); Coenzyme A; Cytidine monophosphate; Cytidine triphosphate; Dihydroxyacetone phosphate; Eicosadienoyl-CoA; Glycerol 3-phosphate; Hydrogen Ion; LysoPA(20:2(11Z,14Z)/0:0); NAD; NADH; PA(20:2(11Z,14Z)/18:0); PG(16:0/16:0); Phosphate; Pyrophosphate; Stearoyl-CoA; Water

References:
PMID 16678169, PMID 21173190, PMID 22409430, PMID 18238778, PMID 16460752